# Cardiolipin Biosynthesis CL(a-13:0/14:0/17:0/17:0) (SMP0675125)

Organism: Rattus norvegicus
Category: Metabolite Pathway / Metabolic
Propagated by homology from SMP0230584

## Summary
Cardiolipin (CL) is an important component of the inner mitochondrial membrane where it constitutes about 20% of the total lipid composition. It is essential for the optimal function of numerous enzymes that are involved in mitochondrial energy metabolism (Wikipedia). Cardiolipin biosynthesis occurs mainly in the mitochondria, but there also exists an alternative synthesis route for CDP-diacylglycerol that takes place in the endoplasmic reticulum. This second route may supplement this pathway. All membrane-localized enzymes are coloured dark green in the image. First, dihydroxyacetone phosphate (or glycerone phosphate) from glycolysis is used by the cytosolic enzyme glycerol-3-phosphate dehydrogenase [NAD(+)] to synthesize sn-glycerol 3-phosphate. Second, the mitochondrial outer membrane enzyme glycerol-3-phosphate acyltransferase esterifies an acyl-group to the sn-1 position of sn-glycerol 3-phosphate to form 1-acyl-sn-glycerol 3-phosphate (lysophosphatidic acid or LPA). Third, the enzyme 1-acyl-sn-glycerol-3-phosphate acyltransferase converts LPA into phosphatidic acid (PA or 1,2-diacyl-sn-glycerol 3-phosphate) by esterifying an acyl-group to the sn-2 position of the glycerol backbone. PA is then transferred to the inner mitochondrial membrane to continue cardiolipin synthesis. Fourth, magnesium-dependent phosphatidate cytidylyltransferase catalyzes the conversion of PA into CDP-diacylglycerol. Fifth, CDP-diacylglycerol--glycerol-3-phosphate 3-phosphatidyltransferase synthesizes phosphatidylglycerophosphate (PGP). Sixth, phosphatidylglycerophosphatase and protein-tyrosine phosphatase dephosphorylates PGP to form phosphatidylglycerol (PG). Last, cardiolipin synthase catalyzes the synthesis of cardiolipin by transferring a phosphatidyl group from a second CDP-diacylglycerol to PG. It requires a divalent metal cation cofactor.

## References
PMID 15057822, PMID 22673903, PMID 15489334, PMID 15632090